One subsystem of GCF_902652195.1 (pascalaldo/bigg_models_data), a genome-scale metabolic model of an organism or community that the file does not name: 3 reactions and 3 genes.
The model file names no subsystems; reactions are grouped by the subsystem or pathway that their identifiers have in BiGG, VMH, KEGG or MetaCyc, so a group may be only a fragment of its pathway.

1. D-alanine transaminase, EC 2.6.1.21
   2-Oxoglutarate + D-Alanine ⇌ D-Glutamate + Pyruvate  (cytosol)
   Genes: CLOINNGCF_902652195_04695 or CLOINNGCF_902652195_04770
   Rhea 15869, 15870; KEGG R01148; MetaNetX MNXR95696

2. OIVD2E
   (S)-3-Methyl-2-oxopentanoate + CoA + 4 H+ + NAD+ → CO2 + 2-methylbutanoyl-CoA + NADH  (cytosol)

3. SR5
   Glycine betaine + Phosphate + Reduced thioredoxin + H+ → Acetyl phosphate + H2O + Trimethylamine + Oxidized thioredoxin  (cytosol)
   Genes: CLOINNGCF_902652195_10295

Genes: CLOINNGCF_902652195_04695, CLOINNGCF_902652195_04770, CLOINNGCF_902652195_10295

Subsystem: Stickland Reaction